AGORA2 Bacillus cereus BDRD Cer4: Heme synthesis
Organism: Bacillus cereus BDRD Cer4
10 reactions and 16 genes.

reaction | equation | compartment | EC | gene rule | PMID
G1SAT: glutamate-1-semialdehyde aminotransferase | L-Glutamate 1-semialdehyde <=> 5-Amino-4-oxopentanoate | cytosol | 5.4.3.8 | BCERE0015_RS21670 or BCERE0015_RS02370 | -
PPBNGS: Porphobilinogen Synthase | 2 5-Amino-4-oxopentanoate => 2 H2O + H+ + Porphobilinogen | cytosol | 4.2.1.24 | BCERE0015_RS21675 | -
HMBS: Hydroxymethylbilane Synthase | H2O + 4 Porphobilinogen => Hydroxymethylbilane + 4 Ammonium | cytosol | 2.5.1.61, 4.3.1.8 | BCERE0015_RS21685 | -
UPP3S: Uroporphyrinogen-Iii Synthase | Hydroxymethylbilane => H2O + Uroporphyrinogen III | cytosol | 4.2.1.75 | (BCERE0015_RS21680 or WP_000992353.1 or BCERE0015_RS10585) or (BCERE0015_RS11365 or WP_000598123.1) | -
UPPDC1: Uroporphyrinogen Decarboxylase (Uroporphyrinogen Iii) | 4 H+ + Uroporphyrinogen III => 4 CO2 + Coproporphyrinogen III | cytosol | 4.1.1.37 | BCERE0015_RS05070 | -
CPPPGO: Coproporphyrinogen Oxidase (O2 Required) | Coproporphyrinogen III + 2 H+ + O2 => 2 CO2 + 2 H2O + Protoporphyrinogen IX | cytosol | 1.3.3.3 | BCERE0015_RS20895 | -
PPPH: protoporphyrin hydrolase | 3 O2 + 2 Protoporphyrinogen IX => 6 H2O + 2 Protoporphyrin | cytosol | 1.3.3.4 | BCERE0015_RS11680 or BCERE0015_RS05080 | -
FCLTc: Ferrochelatase, Cytosol | Fe2+ + Protoporphyrin => 2 H+ + Protoheme | cytosol | - | BCERE0015_RS05505 or BCERE0015_RS05075 | -
HEMEOS: Heme O synthase | Farnesyl diphosphate + H2O + Protoheme => Heme O + Diphosphate | cytosol | 2.5.1.- | BCERE0015_RS17840 | -
UPPDC2b: uroporphyrinogen decarboxylase (uroporphyrinogen I) | UroporphyrinogenI + 4 H+ => 4 CO2 + Coproporphyrinogen I | cytosol | 4.1.1.37 | BCERE0015_RS05070 | -